One subsystem of Lactobacillus plantarum strain RI-422 (Tjmoutinho/Lactobacillus), a genome-scale metabolic model of Lactiplantibacillus plantarum: 46 reactions and 39 genes.
The model file names no subsystems; reactions are grouped by the subsystem or pathway that their identifiers have in BiGG, VMH, KEGG or MetaCyc, so a group may be only a fragment of its pathway.

reaction | equation | compartment | EC | gene rule | PMID
ATP phosphohydrolase (protein-secreting) | H2O + ATP → ADP + Phosphate + H+ | cytosol | 3.6.1.15, 3.6.1.3, 3.6.1.5 | 1590_._365_._peg_._1623 or 1590_._365_._peg_._3151 | -
ATP:adenylylsulfate 3'-phosphotransferase | ATP + APS ⇌ ADP + 3-phosphoadenylylsulfate + H+ | cytosol | 2.7.1.25 | 1590_._365_._peg_._1261 | -
guanosine-3',5'-bis(diphosphate) 3'-diphosphohydrolase | H2O + Guanosine 3',5'-bis(diphosphate) → PPi + GDP | cytosol | 3.1.7.2 | 1590_._365_._peg_._61 | -
ATP:AMP phosphotransferase | ATP + AMP + H+ ⇌ 2 ADP | cytosol | 2.7.4.3 | 1590_._365_._peg_._2033 | -
2'-Deoxyguanosine 5'-triphosphate:oxydized-thioredoxin 2'-oxidoreductase | GTP + trdrd → H2O + dGTP + trdox | cytosol | 1.17.4.2 | 1590_._365_._peg_._561 | -
ATP:dGDP phosphotransferase | ATP + dGDP ⇌ ADP + dGTP | cytosol | 2.7.4.6 | 1590_._365_._peg_._1836 | -
ATP:deoxyguanosine 5'-phosphotransferase | ATP + Deoxyguanosine ⇌ ADP + H+ + dGMP | cytosol | 2.7.1.113 | ((1590_._365_._peg_._2067 or 1590_._365_._peg_._376) and (1590_._365_._peg_._2067 or 1590_._365_._peg_._376)) or (1590_._365_._peg_._2067 or 1590_._365_._peg_._376) | -
ATP:(d)GMP phosphotransferase | ATP + H+ + dGMP ⇌ ADP + dGDP | cytosol | 2.7.4.12, 2.7.4.8 | 1590_._365_._peg_._2335 or 1590_._365_._peg_._2335 | -
Adenosine ribohydrolase | H2O + Adenosine ⇌ D-Ribose + Adenine | cytosol | 3.2.2.1, 3.2.2.7, 3.2.2.8 | 1590_._365_._peg_._2155 | -
Xanthosine ribohydrolase | H2O + Xanthosine ⇌ D-Ribose + XAN | cytosol | 3.2.2.1, 3.2.2.8 | 1590_._365_._peg_._2155 | -
Inosine ribohydrolase | H2O + Inosine ⇌ D-Ribose + HYXN | cytosol | 3.2.2.1, 3.2.2.2, 3.2.2.8 | 1590_._365_._peg_._2155 | -
Guanosine ribohydrolase | H2O + Guanosine ⇌ D-Ribose + Guanine | cytosol | 3.2.2.1, 3.2.2.8 | 1590_._365_._peg_._2155 | -
GMP:diphosphate 5-phospho-alpha-D-ribosyltransferase | PRPP + Guanine → PPi + H+ + GMP | cytosol | 2.4.2.22, 2.4.2.7, 2.4.2.8 | 1590_._365_._peg_._757 | -
inosine-5'-phosphate:NADP+ oxidoreductase (aminating) | NADPH + 2 H+ + GMP → NADP + NH3 + IMP | cytosol | 1.6.6.8, 1.7.1.7 | 1590_._365_._peg_._2231 | -
IMP:L-aspartate ligase (GDP-forming) | GTP + L-Aspartate + IMP → Phosphate + GDP + 2 H+ + Adenylosuccinate | cytosol | 6.3.4.4 | 1590_._365_._peg_._2230 | -
N6-(1,2-dicarboxyethyl)AMP AMP-lyase (fumarate-forming) | Adenylosuccinate ⇌ AMP + Fumarate | cytosol | 4.3.2.2 | 1590_._365_._peg_._2229 or 1590_._365_._peg_._2229 | -
1-(5'-Phosphoribosyl)-5-amino-4-(N-succinocarboxamide)-imidazole AMP-lyase | SAICAR ⇌ H+ + Fumarate + AICAR | cytosol | 4.3.2.2 | 1590_._365_._peg_._2229 or 1590_._365_._peg_._2229 | -
10-Formyltetrahydrofolate:5'-phosphoribosyl-5-amino-4-imidazolecarboxamide formyltransferase | 10-Formyltetrahydrofolate + AICAR ⇌ Tetrahydrofolate + FAICAR | cytosol | 2.1.2.3 | 1590_._365_._peg_._1373 and 1590_._365_._peg_._1373 | -
10-Formyltetrahydrofolate:5'-phosphoribosylglycinamide formyltransferase | 10-Formyltetrahydrofolate + GAR ⇌ H+ + Tetrahydrofolate + N-Formyl-GAR | cytosol | 2.1.2.2 | 1590_._365_._peg_._1374 or 1590_._365_._peg_._1374 | -
5'-Phosphoribosylformylglycinamide:L-glutamine amido-ligase (ADP-forming) | H2O + ATP + L-Glutamine + N-Formyl-GAR → ADP + Phosphate + L-Glutamate + H+ + 5'-Phosphoribosylformylglycinamidine | cytosol | 6.3.5.3 | 1590_._365_._peg_._1377 and 1590_._365_._peg_._1378 and 1590_._365_._peg_._1379 | -
2-(Formamido)-N1-(5-phosphoribosyl)acetamidine cyclo-ligase (ADP-forming) | ATP + 5'-Phosphoribosylformylglycinamidine ⇌ ADP + Phosphate + H+ + AIR | cytosol | 6.3.3.1 | 1590_._365_._peg_._1375 or 1590_._365_._peg_._1375 | -
IMP 1,2-hydrolase (decyclizing) | H2O + IMP ⇌ FAICAR | cytosol | 2.1.2.3, 3.5.4.10 | 1590_._365_._peg_._1373 and 1590_._365_._peg_._1373 | -
IMP:NAD+ oxidoreductase | H2O + NAD + IMP ⇌ NADH + H+ + XMP | cytosol | 1.1.1.205 | 1590_._365_._peg_._3027 | -
ATP:GMP phosphotransferase | ATP + H+ + GMP ⇌ ADP + GDP | cytosol | 2.7.4.8 | 1590_._365_._peg_._2335 or 1590_._365_._peg_._2335 | -
IMP:diphosphate phospho-D-ribosyltransferase | PRPP + HYXN → PPi + H+ + IMP | cytosol | 2.4.2.8 | 1590_._365_._peg_._757 | -
XMP:pyrophosphate phosphoribosyltransferase | PRPP + XAN → PPi + H+ + XMP | cytosol | 2.4.2.22, 2.4.2.8 | 1590_._365_._peg_._757 or 1590_._365_._peg_._1910 | -
Adenine aminohydrolase | H2O + H+ + Adenine → NH3 + HYXN | cytosol | 3.5.4.2 | 1590_._365_._peg_._2611 | -
AMP:diphosphate phospho-D-ribosyltransferase | PRPP + Adenine → PPi + AMP + H+ | cytosol | 2.4.2.7, 2.4.2.8 | 1590_._365_._peg_._1145 or 1590_._365_._peg_._340 | -
5-phosphoribosylamine:diphosphate phospho-alpha-D-ribosyltransferase (glutamate-amidating) | H2O + L-Glutamine + PRPP → PPi + L-Glutamate + H+ + 5-Phosphoribosylamine | cytosol | 2.4.2.14 | 1590_._365_._peg_._1376 or 1590_._365_._peg_._2372 | -
5-Phospho-D-ribosylamine:glycine ligase (ADP-forming) | ATP + Glycine + 5-Phosphoribosylamine → ADP + Phosphate + H+ + GAR | cytosol | 6.3.4.13 | 1590_._365_._peg_._1372 | -
ATP:GDP phosphotransferase | ATP + GDP ⇌ ADP + GTP | cytosol | 2.7.4.6 | 1590_._365_._peg_._1836 | -
1-(5-Phosphoribosyl)-5-amino-4-carboxyimidazole:L-aspartate ligase (ADP-forming) | ATP + L-Aspartate + 5'-Phosphoribosyl-4-carboxy-5-aminoimidazole → ADP + Phosphate + H+ + SAICAR | cytosol | 6.3.2.6 | 1590_._365_._peg_._1380 or 1590_._365_._peg_._1375 | -
ATP:IDP phosphotransferase | ATP + IDP ⇌ ADP + ITP | cytosol | 2.7.4.6 | 1590_._365_._peg_._1836 | -
ADPribose ribophosphohydrolase | H2O + ADPribose → AMP + 2 H+ + ribose-5-phosphate | cytosol | 3.6.1.-, 3.6.1.13, 3.6.1.21 | 1590_._365_._peg_._2696 | -
ATP:deoxyadenosine 5'-phosphotransferase | ATP + Deoxyadenosine ⇌ ADP + H+ + dAMP | cytosol | 2.7.1.76 | (1590_._365_._peg_._2067 or 1590_._365_._peg_._376) and (1590_._365_._peg_._2067 or 1590_._365_._peg_._376) | -
ATP:dAMP phosphotransferase | ATP + H+ + dAMP ⇌ ADP + dADP | cytosol | 2.7.4.11, 2.7.4.3 | 1590_._365_._peg_._2033 | -
ATP:dADP phosphotransferase | ATP + dADP ⇌ ADP + dATP | cytosol | 2.7.4.6 | 1590_._365_._peg_._1836 | -
2'-Deoxyadenosine 5'-diphosphate:oxidized-thioredoxin 2'-oxidoreductase | ADP + trdrd → H2O + dADP + trdox | cytosol | 1.17.4.1 | 1590_._365_._peg_._1336 and 1590_._365_._peg_._705 and 1590_._365_._peg_._706 | -
ATP:GTP 3'-diphosphotransferase | ATP + GTP ⇌ AMP + 2 H+ + Guanosine 5'-triphosphate,3'-diphosphate | cytosol | 2.7.6.5 | 1590_._365_._peg_._61 or (1590_._365_._peg_._1871 or 1590_._365_._peg_._2728) | -
2',3'-Cyclic AMP 3'-nucleotidohydrolase | H2O + 2',3'-Cyclic AMP → H+ + 3'-AMP | cytosol | 3.1.4.16 | 1590_._365_._peg_._3298 | -
2',3'-Cyclic GMP 3'-nucleotidohydrolase | H2O + 2',3'-Cyclic GMP → H+ + Gp | cytosol | 3.1.4.16 | 1590_._365_._peg_._3298 | -
ATP:adenosine 5'-phosphotransferase | ATP + Adenosine ⇌ ADP + AMP + H+ | cytosol | 2.7.1.20, 2.7.1.74 | 1590_._365_._peg_._2579 | -
2'-Deoxyguanosine 5'-diphosphate:oxidized-thioredoxin 2'-oxidoreductase | GDP + trdrd → H2O + dGDP + trdox | cytosol | 1.17.4.1 | 1590_._365_._peg_._1336 and 1590_._365_._peg_._705 and 1590_._365_._peg_._706 | -
5-Hydroxyisourate amidohydrolase | H2O + 5-Hydroxyisourate → H+ + 5-Hydroxy-2-oxo-4-ureido-2,5-dihydro-1H-imidazole-5-carboxylate | cytosol | 3.5.2.17 | 1590_._365_._peg_._1360 | -
rxn04457 | 5-Hydroxy-2-oxo-4-ureido-2,5-dihydro-1H-imidazole-5-carboxylate → CO2 + (R)-Allantoin | cytosol | - | - | -
2'-Deoxyadenosine 5'-triphosphate:oxydized-thioredoxin 2'-oxidoreductase | ATP + trdrd → H2O + dATP + trdox | cytosol | 1.17.4.2 | 1590_._365_._peg_._561 | -

Subsystem: Purine metabolism